# Cardiolipin Biosynthesis CL(13:0/a-15:0/22:0/22:0) (SMP0196554)

Organism: Homo sapiens
Category: Metabolite Pathway / Metabolic

## Description
Cardiolipin (CL) is an important component of the inner mitochondrial membrane where it constitutes about 20% of the total lipid composition. It is essential for the optimal function of numerous enzymes that are involved in mitochondrial energy metabolism (Wikipedia). Cardiolipin biosynthesis occurs mainly in the mitochondria, but there also exists an alternative synthesis route for CDP-diacylglycerol that takes place in the endoplasmic reticulum. This second route may supplement this pathway. All membrane-localized enzymes are coloured dark green in the image. First, dihydroxyacetone phosphate (or glycerone phosphate) from glycolysis is used by the cytosolic enzyme glycerol-3-phosphate dehydrogenase [NAD(+)] to synthesize sn-glycerol 3-phosphate. Second, the mitochondrial outer membrane enzyme glycerol-3-phosphate acyltransferase esterifies an acyl-group to the sn-1 position of sn-glycerol 3-phosphate to form 1-acyl-sn-glycerol 3-phosphate (lysophosphatidic acid or LPA). Third, the enzyme 1-acyl-sn-glycerol-3-phosphate acyltransferase converts LPA into phosphatidic acid (PA or 1,2-diacyl-sn-glycerol 3-phosphate) by esterifying an acyl-group to the sn-2 position of the glycerol backbone. PA is then transferred to the inner mitochondrial membrane to continue cardiolipin synthesis. Fourth, magnesium-dependent phosphatidate cytidylyltransferase catalyzes the conversion of PA into CDP-diacylglycerol. Fifth, CDP-diacylglycerol--glycerol-3-phosphate 3-phosphatidyltransferase synthesizes phosphatidylglycerophosphate (PGP). Sixth, phosphatidylglycerophosphatase and protein-tyrosine phosphatase dephosphorylates PGP to form phosphatidylglycerol (PG). Last, cardiolipin synthase catalyzes the synthesis of cardiolipin by transferring a phosphatidyl group from a second CDP-diacylglycerol to PG. It requires a divalent metal cation cofactor.

## Proteins
Glycerol-3-phosphate dehydrogenase [NAD(+)], cytoplasmic (GPD1, P21695); 1-Acyl-sn-glycerol-3-phosphate acyltransferase epsilon (AGPAT5, Q9NUQ2); Phosphatidate cytidylyltransferase 2 (CDS2, O95674); CDP-diacylglycerol--glycerol-3-phosphate 3-phosphatidyltransferase, mitochondrial (PGS1, Q32NB8); Phosphatidylglycerophosphatase and protein-tyrosine phosphatase 1 (PTPMT1, Q8WUK0); Cardiolipin synthase (CRLS1, Q9UJA2); Glycerol-3-phosphate acyltransferase

## Genes in the diagram
GPAM

## Metabolites
Anteisopentadecanoyl-CoA; CDP-DG(22:0/22:0); Coenzyme A; Cytidine monophosphate; Cytidine triphosphate; Dihydroxyacetone phosphate; Glycerol 3-phosphate; Hydrogen Ion; NAD; NADH; PG(16:0/16:0); Phosphate; Pyrophosphate; Tridecanoyl-CoA; Water

## Reactions among these elements
1. Dihydroxyacetone phosphate + NADH => Glycerol 3-phosphate + NAD; catalysed by Glycerol-3-phosphate dehydrogenase [NAD(+)], cytoplasmic (GPD1)

## References
PMID 16678169, PMID 21173190, PMID 22409430, PMID 18238778, PMID 16460752, PMID 24549054, PMID 7772607, PMID 14702039, PMID 17974005